De Novo Triacylglycerol Biosynthesis TG(18:0/18:1(9Z)/22:2(13Z,16Z)) (SMP0074609, PW075625)

Organism: Bos taurus
Category: Metabolic

Reactions and transport
1. NADH + Dihydroxyacetone phosphate + Hydrogen Ion => NAD + Glycerol 3-phosphate; catalysed by Glycerol-3-phosphate dehydrogenase [NAD(+)], cytoplasmic (GPD1)
2. Stearoyl-CoA + Glycerol 3-phosphate => Coenzyme A + LPA(18:0/0:0); catalysed by Dihydroxyacetone phosphate acyltransferase (GNPAT)
3. Transport: LPA(18:0/0:0) [Mitochondrial Outer Membrane] => LPA(18:0/0:0) [Endoplasmic Reticulum Membrane]
4. LPA(18:0/0:0) + Oleoyl-CoA => Coenzyme A + PA(18:0/18:1(9Z)); catalysed by 1-acyl-sn-glycerol-3-phosphate acyltransferase alpha (AGPAT1)
5. Water + PA(18:0/18:1(9Z)) => DG(18:0/18:1(9Z)/0:0) + Phosphate; catalysed by Lipin 1 (LPIN1)
6. DG(18:0/18:1(9Z)/0:0) + Docosadienoyl-CoA => Coenzyme A + TG(18:0/18:1(9Z)/22:2(13Z,16Z)); catalysed by Diacylglycerol O-acyltransferase 1 (DGAT1)

Linked pathways
Glycolysis via Dihydroxyacetone phosphate

Proteins
Glycerol-3-phosphate dehydrogenase [NAD(+)], cytoplasmic (GPD1, Q5EA88); Dihydroxyacetone phosphate acyltransferase (GNPAT, A4IF87); Lipin 1 (LPIN1, E1BPE8); Diacylglycerol O-acyltransferase 1 (DGAT1, Q8MK44); 1-acyl-sn-glycerol-3-phosphate acyltransferase alpha (AGPAT1, Q95JH2)

Metabolites
Coenzyme A; DG(18:0/18:1(9Z)/0:0); Dihydroxyacetone phosphate; Docosadienoyl-CoA; Glycerol 3-phosphate; Hydrogen Ion; LPA(18:0/0:0); NAD; NADH; Oleoyl-CoA; PA(18:0/18:1(9Z)); Phosphate; Stearoyl-CoA; TG(18:0/18:1(9Z)/22:2(13Z,16Z)); Water

Summary
A triglyceride (TG, triacylglycerol, TAG, or triacylglyceride) is an ester derived from glycerol and three fatty acids. Triglycerides are the main constituents of body fat in humans and other animals, as well as vegetable fat. They are also present in the blood to enable the bidirectional transference of adipose fat and blood glucose from the liver, and are a major component of human skin oils (Wikipedia). De novo biosynthesis of triglycerides is also known as the phosphatidic acid pathway, and it is mainly associated with the liver and adipose tissue. All membrane-localized enzymes are coloured dark green in the image. First, dihydroxyacetone phosphate (or glycerone phosphate) from glycolysis is used by the cytosolic enzyme glycerol-3-phosphate dehydrogenase [NAD(+)] to synthesize sn-glycerol 3-phosphate. Second, the mitochondrial outer membrane enzyme glycerol-3-phosphate acyltransferase esterifies an acyl-group to the sn-1 position of sn-glycerol 3-phosphate to form 1-acyl-sn-glycerol 3-phosphate (lysophosphatidic acid or LPA). The next three steps are localized to the endoplasmic reticulum membrane. The enzyme 1-acyl-sn-glycerol-3-phosphate acyltransferase converts LPA into phosphatidic acid (1,2-diacyl-sn-glycerol 3-phosphate) by esterifying an acyl-group to the sn-2 position of the glycerol backbone. Next, magnesium-dependent phosphatidate phosphatase catalyzes the conversion of phosphatidic acid into diacylglycerol. Last, the enzyme diacylglycerol O-acyltransferase synthesizes triacylglycerol from diacylglycerol and a fatty acyl-CoA.